De Novo Triacylglycerol Biosynthesis TG(8:0/17:0/12:0) (SMP0104819, PW105860)

Organism: Rattus norvegicus
Category: Metabolic

Steps:
1. NADH + Dihydroxyacetone phosphate + Hydrogen Ion => NAD + Glycerol 3-phosphate; catalyst: Glycerol-3-phosphate dehydrogenase [NAD(+)], cytoplasmic (Gpd1l)
2. Octanoyl-CoA + Glycerol 3-phosphate => Coenzyme A + LPA(8:0/0:0); catalyst: Glycerol-3-phosphate acyltransferase 2, mitochondrial (Gpat2)
3. Transport: LPA(8:0/0:0) [Mitochondrial Outer Membrane] => LPA(8:0/0:0) [Endoplasmic Reticulum Membrane]
4. LPA(8:0/0:0) + Heptadecanoyl-CoA => Coenzyme A + PA(8:0/17:0); catalyst: 1-acylglycerol-3-phosphate O-acyltransferase 1
5. Water + PA(8:0/17:0) => Phosphate + DG(8:0/17:0/0:0); catalyst: Lipin 2
6. Lauroyl-CoA + DG(8:0/17:0/0:0) => Coenzyme A + TG(8:0/17:0/12:0); catalyst: Diacylglycerol O-acyltransferase (Dgat1)

Linked pathways:
Glycolysis via Dihydroxyacetone phosphate

Proteins:
Glycerol-3-phosphate dehydrogenase [NAD(+)] (Gpd1l, D3ZAP9); Glycerol-3-phosphate acyltransferase 2, mitochondrial (Gpat2, D3ZI76); 1-acylglycerol-3-phosphate O-acyltransferase 1; Lipin 2; Diacylglycerol O-acyltransferase 1 (Dgat1, Q9ERM3)

Metabolites:
Coenzyme A; DG(8:0/17:0/0:0); Dihydroxyacetone phosphate; Glycerol 3-phosphate; Heptadecanoyl-CoA; Hydrogen Ion; LPA(8:0/0:0); Lauroyl-CoA; NAD; NADH; Octanoyl-CoA; PA(8:0/17:0); Phosphate; TG(8:0/17:0/12:0); Water

Description:
A triglyceride (TG, triacylglycerol, TAG, or triacylglyceride) is an ester derived from glycerol and three fatty acids. Triglycerides are the main constituents of body fat in humans and other animals, as well as vegetable fat. They are also present in the blood to enable the bidirectional transference of adipose fat and blood glucose from the liver, and are a major component of human skin oils (Wikipedia). De novo biosynthesis of triglycerides is also known as the phosphatidic acid pathway, and it is mainly associated with the liver and adipose tissue. All membrane-localized enzymes are coloured dark green in the image. First, dihydroxyacetone phosphate (or glycerone phosphate) from glycolysis is used by the cytosolic enzyme glycerol-3-phosphate dehydrogenase [NAD(+)] to synthesize sn-glycerol 3-phosphate. Second, the mitochondrial outer membrane enzyme glycerol-3-phosphate acyltransferase esterifies an acyl-group to the sn-1 position of sn-glycerol 3-phosphate to form 1-acyl-sn-glycerol 3-phosphate (lysophosphatidic acid or LPA). The next three steps are localized to the endoplasmic reticulum membrane. The enzyme 1-acyl-sn-glycerol-3-phosphate acyltransferase converts LPA into phosphatidic acid (1,2-diacyl-sn-glycerol 3-phosphate) by esterifying an acyl-group to the sn-2 position of the glycerol backbone. Next, magnesium-dependent phosphatidate phosphatase catalyzes the conversion of phosphatidic acid into diacylglycerol. Last, the enzyme diacylglycerol O-acyltransferase synthesizes triacylglycerol from diacylglycerol and a fatty acyl-CoA.